Cardiolipin Biosynthesis CL(i-12:0/i-22:0/a-21:0/i-17:0) (SMP0054377, PW055285)

Organism: Homo sapiens
Category: Disease

Summary
Cardiolipin (CL) is an important component of the inner mitochondrial membrane where it constitutes about 20% of the total lipid composition. It is essential for the optimal function of numerous enzymes that are involved in mitochondrial energy metabolism. (Wikipedia) Cardiolipin biosynthesis occurs mainly in the mitochondria, but there also exists an alternative synthesis route for CDP-diacylglycerol that takes place in the endoplasmic reticulum. This second route may supplement this pathway. All membrane-localized enzymes are coloured dark green in the image. First, dihydroxyacetone phosphate (or glycerone phosphate) from glycolysis is used by the cytosolic enzyme glycerol-3-phosphate dehydrogenase [NAD(+)] to synthesize sn-glycerol 3-phosphate. Second, the mitochondrial outer membrane enzyme glycerol-3-phosphate acyltransferase esterifies an acyl-group to the sn-1 position of sn-glycerol 3-phosphate to form 1-acyl-sn-glycerol 3-phosphate (lysophosphatidic acid or LPA). Third, the enzyme 1-acyl-sn-glycerol-3-phosphate acyltransferase converts LPA into phosphatidic acid (PA or 1,2-diacyl-sn-glycerol 3-phosphate) by esterifying an acyl-group to the sn-2 position of the glycerol backbone. PA is then transferred to the inner mitochondrial membrane to continue cardiolipin synthesis. Fourth, magnesium-dependent phosphatidate cytidylyltransferase catalyzes the conversion of PA into CDP-diacylglycerol. Fifth, CDP-diacylglycerol--glycerol-3-phosphate 3-phosphatidyltransferase synthesizes phosphatidylglycerophosphate (PGP). Sixth, phosphatidylglycerophosphatase and protein-tyrosine phosphatase dephosphorylates PGP to form phosphatidylglycerol (PG). Last, cardiolipin synthase catalyzes the synthesis of cardiolipin by transferring a phosphatidyl group from a second CDP-diacylglycerol to PG. It requires a divalent metal cation cofactor. Newly synthesized cardiolipins undergo remodeling, a process carried out by the enzyme tafazzin. A mutated tafazzin gene disrupts this post-synthetic remodeling and causes Barth syndrome (BTHS), an X-linked human disease (PMID: 16973164). BTHS patients seem to lack acyl specificity and consequently, many potential cardiolipin species can exist (PMID: 16226238).

Proteins
Phosphatidate cytidylyltransferase 2 (CDS2, O95674); Cardiolipin synthase (CRLS1, Q9UJA2); CDP-diacylglycerol--glycerol-3-phosphate 3-phosphatidyltransferase, mitochondrial (PGS1, Q32NB8); Glycerol-3-phosphate acyltransferase 1, mitochondrial (GPAM, Q9HCL2); Glycerol-3-phosphate dehydrogenase [NAD(+)], cytoplasmic (GPD1, P21695); Phosphatidylglycerophosphatase and protein-tyrosine phosphatase 1 (PTPMT1, Q8WUK0); 1-acyl-sn-glycerol-3-phosphate acyltransferase epsilon (AGPAT5, Q9NUQ2)

Metabolites
CDP-DG(a-21:0/i-17:0); CDP-DG(i-12:0/i-22:0); CL(i-12:0/i-22:0/a-21:0/i-17:0); Coenzyme A; Cytidine monophosphate; Cytidine triphosphate; Dihydroxyacetone phosphate; Glycerol 3-phosphate; Hydrogen Ion; Isodocosanoyl-CoA; Isododecanoyl-CoA; LPA(i-12:0/0:0); NAD; NADH; PA(i-12:0/i-22:0); PG(i-12:0/i-22:0); PGP(i-12:0/i-22:0); Phosphate; Pyrophosphate; Water

Steps
1. NADH + Dihydroxyacetone phosphate + Hydrogen Ion => NAD + Glycerol 3-phosphate; catalysed by Glycerol-3-phosphate dehydrogenase [NAD(+)], cytoplasmic (GPD1)
2. Isododecanoyl-CoA + Glycerol 3-phosphate => Coenzyme A + LPA(i-12:0/0:0); catalysed by Glycerol-3-phosphate acyltransferase 1, mitochondrial (GPAM)
3. LPA(i-12:0/0:0) + Isodocosanoyl-CoA => Coenzyme A + PA(i-12:0/i-22:0); catalysed by 1-acyl-sn-glycerol-3-phosphate acyltransferase epsilon (AGPAT5)
4. PA(i-12:0/i-22:0) + Cytidine triphosphate => CDP-DG(i-12:0/i-22:0) + Pyrophosphate; catalysed by Phosphatidate cytidylyltransferase 2 (CDS2); EC 2.7.7.41
5. CDP-DG(i-12:0/i-22:0) + Glycerol 3-phosphate => Cytidine monophosphate + PGP(i-12:0/i-22:0); catalysed by CDP-diacylglycerol--glycerol-3-phosphate 3-phosphatidyltransferase, mitochondrial (PGS1); EC 2.7.8.5
6. Water + PGP(i-12:0/i-22:0) => PG(i-12:0/i-22:0) + Phosphate; catalysed by Phosphatidylglycerophosphatase and protein-tyrosine phosphatase 1 (PTPMT1)
7. PG(i-12:0/i-22:0) + CDP-DG(a-21:0/i-17:0) => Cytidine monophosphate + CL(i-12:0/i-22:0/a-21:0/i-17:0); catalysed by Cardiolipin synthase (CRLS1)

Linked pathways
Glycolysis via Dihydroxyacetone phosphate

References
PMID 16678169, PMID 21173190, PMID 22409430, PMID 18238778, PMID 16460752, PMID 24549054, PMID 7772607, PMID 14702039, PMID 17974005